One subsystem of SRR9275175.asm1 (Gibbons-Lab/2021_microbiome_course_data), a genome-scale metabolic model of an organism or community that the file does not name: 5 reactions and 2 genes.
The model file names no subsystems; reactions are grouped by the subsystem or pathway that their identifiers have in BiGG, VMH, KEGG or MetaCyc, so a group may be only a fragment of its pathway.

- Glucomannan (n=4 repeat units, glc beta-1,4 man) + 3 H2O => D-Glucose + 3 D-Mannose in the cytosol. Hydrolysis of glucomannan, encoded by k141_150_89 and k141_87_63. MetaNetX MNXR100181.
- Glucomannan (n=6 repeat units, glc beta-1,4 man) + 5 H2O => 2 D-Glucose + 4 D-Mannose in the cytosol. Hydrolysis of glucomannan, encoded by k141_150_89 and k141_87_63. MetaNetX MNXR100183.
- H2O + Mannotetraose => D-Mannose + Mannotriose (beta-1,4) in the cytosol. Mannase, encoded by k141_87_63. MetaNetX MNXR101388.
- H2O + Mannotriose (beta-1,4) => D-Mannose + Mannobiose (beta-1,4) in the cytosol. Mannase, encoded by k141_87_63. MetaNetX MNXR101387.
- H2O + Mannobiose (beta-1,4) => 2 D-Mannose in the cytosol. Mannase, encoded by k141_87_63. MetaNetX MNXR101386.

Subsystem: Mannan Metabolism